One subsystem of 1262944.0 (lanl/friendlyNets), a genome-scale metabolic model of Roseburia sp. CAG:303: 13 reactions and 8 genes.
The model file names no subsystems; reactions are grouped by the subsystem or pathway that their identifiers have in BiGG, VMH, KEGG or MetaCyc, so a group may be only a fragment of its pathway.

1. L-aspartate-4-semialdehyde hydro-lyase [adding pyruvate and cyclizing; (2S,4S)-4-hydroxy-2,3,4,5-tetrahydrodipicolinate-forming], EC 4.3.3.7
   Pyruvate + L-Aspartate4-semialdehyde <=> (2S,4S)-4-Hydroxy-2,3,4,5-tetrahydrodipicolinate + H2O + H+  (cytosol)
   Genes: CDE52756.1

2. 2,3,4,5-tetrahydrodipicolinate:NADP+ 4-oxidoreductase
   H2O + NADP + tetrahydrodipicolinate <=> NADPH + H+ + (2S,4S)-4-Hydroxy-2,3,4,5-tetrahydrodipicolinate  (cytosol)
   Genes: CDE52757.1

3. 2,3,4,5-tetrahydrodipicolinate:NAD+ 4-oxidoreductase, EC 1.17.1.8
   H2O + NAD + tetrahydrodipicolinate <=> NADH + H+ + (2S,4S)-4-Hydroxy-2,3,4,5-tetrahydrodipicolinate  (cytosol)
   Genes: CDE52757.1

4. rxn03012, EC 3.5.99.-
   L-2-Amino-6-oxopimelate => H2O + H+ + tetrahydrodipicolinate  (cytosol)

5. 2,3,4,5-Tetrahydrodipicolinate:NADP+ oxidoreductase, EC 1.3.1.26
   NADP + tetrahydrodipicolinate <=> NADPH + H+ + Dihydrodipicolinate  (cytosol)
   Genes: CDE52757.1

6. Acetyl-CoA:L-2,3,4,5-tetrahydrodipicolinate N2-acetyltransferase, EC 2.3.1.89
   H2O + Acetyl-CoA + tetrahydrodipicolinate => CoA + L-2-Acetamido-6-oxopimelate  (cytosol)

7. Acetyl-L,L-diaminopimelate aminotransferase, EC 2.6.1.-
   L-2-Acetamido-6-oxopimelate + L-Glutamate => N-acetyl-LL-2,6-diaminopimelate + 2-Oxoglutarate  (cytosol)

8. LL-2,6-diaminoheptanedioate:2-oxoglutarate aminotransferase, EC 2.6.1.83
   2-Oxoglutarate + LL-2,6-Diaminopimelate => tetrahydrodipicolinate + H2O + L-Glutamate + H+  (cytosol)
   Genes: CDE52687.1

9. N6-Acetyl-LL-2,6-diaminoheptanedioate amidohydrolase, EC 3.5.1.47
   H2O + N-acetyl-LL-2,6-diaminopimelate => Acetate + LL-2,6-Diaminopimelate  (cytosol)

10. LL-2,6-Diaminoheptanedioate 2-epimerase, EC 5.1.1.7
   LL-2,6-Diaminopimelate <=> meso-2,6-Diaminopimelate  (cytosol)
   Genes: CDE53673.1

11. UDP-N-acetylmuramoyl-L-alanyl-D-glutamate:(L)-meso-2,6-diaminoheptanedioate gamma-ligase (ADP-forming), EC 6.3.2.13
   UDP-N-acetylmuramoyl-L-alanyl-D-glutamate + ATP + meso-2,6-Diaminopimelate => UDP-N-acetylmuramoyl-L-alanyl-D-gamma-glutamyl-meso-2-6-diaminopimelate + ADP + Phosphate + H+  (cytosol)
   Genes: CDE53672.1

12. UDP-N-acetylmuramoyl-L-alanyl-D-glutamyl-meso-2,6-diaminoheptanedioate:D-alanyl-D-alanine ligase(ADP-forming), EC 6.3.2.10, 6.3.2.15
   ATP + Ala-Ala + UDP-N-acetylmuramoyl-L-alanyl-D-gamma-glutamyl-meso-2-6-diaminopimelate => ADP + Phosphate + H+ + UDP-N-acetylmuramoyl-L-alanyl-D-glutamyl-6-carboxy-L-lysyl-D-alanyl- D-alanine  (cytosol)
   Genes: CDE54731.1

13. meso-2,6-diaminoheptanedioate carboxy-lyase (L-lysine-forming), EC 4.1.1.20
   H+ + meso-2,6-Diaminopimelate => L-Lysine + CO2  (cytosol)
   Genes: CDE53549.1 or CDE55359.1

Subsystem: Lysine biosynthesis